Cardiolipin Biosynthesis CL(10:0/14:1(9Z)/14:1(11Z)/28:1(11Z)) (SMP0003724, PW004522)

Organism: Saccharomyces cerevisiae
Category: Metabolite Pathway / Metabolic

Steps:
1. Hydrogen Ion + Glycerone phosphate + NADPH => NADP + Glycerol 3-phosphate
2. (2E)-Hexadecenoyl-CoA + Glycerol 3-phosphate => Coenzyme A + 1-palmitoylglycerol 3-phosphate; enzyme: Glycerol-3-phosphate O-acyltransferase (GPT2, SCT1)
3. Palmityl-CoA + 1-palmitoylglycerol 3-phosphate => Coenzyme A + PA(10:0/14:1(9Z)); enzyme: oleoyl-CoA: lysophosphatidate acyltransferase (LOA1, ALE1, TGL4, SLC1, TGL5)
4. Transport: PA(10:0/14:1(9Z)) [Endoplasmic Reticulum] => PA(10:0/14:1(9Z)) [Mitochondrial Outer Membrane]; transporter: ERMES COMPLEX (MMM1, MDM12, MDM10, MDM34)
5. Transport: PA(10:0/14:1(9Z)) [Mitochondrial Outer Membrane] => PA(10:0/14:1(9Z)) [Inner Membrane]; transporter: Ups1/Mdm35p heterodimer (UPS1, MDM35)
6. Cytidine triphosphate + PA(10:0/14:1(9Z)) + Hydrogen Ion => CDP-DG(10:0/14:1(9Z)) + Pyrophosphate; enzyme: Phosphatidate cytidylyltransferase (CDS1, TAM41); EC 2.7.7.41
7. CDP-DG(10:0/14:1(9Z)) + Glycerol 3-phosphate => Cytidine monophosphate + PGP(16:0/16:0) + Hydrogen Ion; enzyme: CDP-diacylglycerol--glycerol-3-phosphate 3-phosphatidyltransferase (PGS1); EC 2.7.8.5
8. Water + PGP(16:0/16:0) => PG(16:0/16:0) + Phosphate; enzyme: Phosphatidylglycerophosphatase GEP4, mitochondrial (GEP4); EC 3.1.3.27
9. PG(16:0/16:0) + CDP-DG(14:1(11Z)/28:1(11Z)) => Cytidine monophosphate + CL(10:0/14:1(9Z)/14:1(11Z)/28:1(11Z)) + Hydrogen Ion; enzyme: Cardiolipin synthase (CMP-forming) (CRD1); EC 2.7.8.41
10. CL(10:0/14:1(9Z)/14:1(11Z)/28:1(11Z)) => CL(10:0/14:1(9Z)/14:1(11Z)/28:1(11Z)) (the change is not specified)
11. CL(10:0/14:1(9Z)/14:1(11Z)/28:1(11Z)) => 1-MLCL(0:0/16:0/16:0/16:0); enzyme: lipase Cldp1 (CENPK1137D_3078)
12. 1-MLCL(0:0/16:0/16:0/16:0) => 2-MLCL(16:0/16:0/16:0/0:0)
13. 2-MLCL(16:0/16:0/16:0/0:0) => 2-MLCL(16:0/16:0/16:0/0:0) (the change is not specified)
14. 2-MLCL(16:0/16:0/16:0/0:0) => CL(10:0/14:1(9Z)/14:1(11Z)/28:1(11Z)); enzyme: transacylase Taz1p (CENPK1137D_1833)

Proteins:
Glycerol-3-phosphate O-acyltransferase 2 (GPT2, P36148); Glycerol-3-phosphate O-acyltransferase 1 (SCT1, P32784); acyl-CoA:lyso-phospholipid acyltransferase (ALE1, Q08548); Probable 1-acyl-sn-glycerol-3-phosphate acyltransferase (SLC1, P33333); Lipase 4 (TGL4, P36165); Lysophosphatidic acid:oleoyl-CoA acyltransferase 1 (LOA1, Q06508); Lipase 5 (TGL5, Q12043); CDP-diacylglycerol--glycerol-3-phosphate 3-phosphatidyltransferase (PGS1, P25578); Phosphatidate cytidylyltransferase, mitochondrial (TAM41, P53230); Phosphatidylglycerophosphatase GEP4, mitochondrial (GEP4, P38812); Protein UPS1, mitochondrial (UPS1, Q05776); Mitochondrial distribution and morphology protein 34 (MDM34, P53083); Phosphatidate cytidylyltransferase (CDS1, P38221); Mitochondrial distribution and morphology protein 35 (MDM35, O60200); Maintenance of mitochondrial morphology protein 1 (MMM1, P41800); Mitochondrial distribution and morphology protein 10 (MDM10, P18409); Mitochondrial distribution and morphology protein 12 (MDM12, Q92328); Cardiolipin synthase (CMP-forming) (CRD1, Q07560); lipase Cldp1 (CENPK1137D_3078, N1P9W4); transacylase Taz1p (CENPK1137D_1833, N1NWI7)

Metabolites:
(2E)-Hexadecenoyl-CoA; 1-MLCL(0:0/16:0/16:0/16:0); 1-palmitoylglycerol 3-phosphate; 2-MLCL(16:0/16:0/16:0/0:0); CDP-DG(10:0/14:1(9Z)); CDP-DG(14:1(11Z)/28:1(11Z)); CL(10:0/14:1(9Z)/14:1(11Z)/28:1(11Z)); Coenzyme A; Cytidine monophosphate; Cytidine triphosphate; Glycerol 3-phosphate; Glycerone phosphate; Hydrogen Ion; NADP; NADPH; PA(10:0/14:1(9Z)); PG(16:0/16:0); PGP(16:0/16:0); Palmityl-CoA; Phosphate; Pyrophosphate; Water

Summary:
The biosynthesis of cardiolipin (CL) begins in the endoplasmic reticulum. Glycerone phosphate interacts with an NADPH resulting in the release of NADP and glycerol 3-phosphate. Glycerol 3-phosphate reacts with glycerol-3-phosphate O-acyltransferase resulting in the release of 1-acyl-sn-glycerol 3-phosphate (lysophosphatidic acid or LysoPA). The resulting compound reacts with an acyl-CoA via lysophosphatidate acyltransferase, resulting in the release of a phosphatidic acid (PA or 1,2-diacyl-sn-glycerol 3-phosphate). Phosphatidic acid is transported to the mitochondrial outer membrane. Once in, it gets transported into the mitochondrial inner membrane. The phosphatidic acid reacts with cytidine triphosphate through a phosphatidate cytidyltransferase resulting in the release of a CDP-diacylglycerol (CDP-DG). The resulting compound reacts with a glycerol 3-phosphate through a CDP-diacylglycerol-glycerol-3-phosphate 3-phosphatidyltransferase resulting in the release of cytidine monophosphate and phosphatidylglycerophosphate (PGP). PGP reacts with phosphatidylglycerophosphatase GEP4 resulting in the release of phosphatidylglycerol (PG). PG reacts with a CDP-DG through a cardiolipin synthase resulting in the release of CL and cytidine monophosphate. Cardiolipin remodelling begins with the removal of an acyl chain to form 1-monolysocardiolipin (1-MLCL) via the lipase Cld1p. This is followed by the enzyme Taz1p transferring an acyl chain from a phospholipid (e.g. phosphatidylcholine) to reform cardiolipin.

References:
PMID 8196651, PMID 7961476, PMID 15210723, PMID 7476212, PMID 8789261, PMID 9169874, PMID 11544256, PMID 8196765, PMID 24374639, PMID 7608137, PMID 1332308, PMID 8972579, PMID 8203164